4_gapfilling_aucome (AuReMe/MeneVal): hypoglycin biosynthesis
Organism: an organism or community that the file does not name
4 reactions and 6 genes.

1. L-serine dehydratase 1 (RXN-15122)
   L-threonine => (2Z)-2-aminobut-2-enoate + H2O + H+  (cytosol)
   Genes: (c4694) or (c3875) or (c3870) or (c3365) or (c2219)

2. RXN-15121
   (2Z)-2-aminobut-2-enoate => 2-iminobutanoate  (cytosol)

3. RXN-15123
   2-iminobutanoate + H2O + H+ => 2-oxobutanoate + ammonium  (cytosol)

4. Gamma-glutamyltranspeptidase precursor (RXN-9157)
   glutathione + hypoglycin A => hypoglycin B + L-cysteinylglycine  (cytosol)
   Genes: c4236

Genes: c4694, c3875, c3870, c3365, c2219, c4236